Vitamin E metabolism in Homo sapiens (part 1 of 3)
Subsystem of ecModel_batch (SysBioChalmers/EnzymeConstrained_humanModels), a genome-scale metabolic model of Homo sapiens. It holds 319 reactions and 28 genes.

1. HMR_6447
   13-carboxy-gamma-tocotrienol + ATP + CoA + 3 H+ + H2O + NAD+ + O2 => 11-carboxy-gamma-tocotrienol + AMP + H2O2 + NADH + PPi + propanoyl-CoA  (mitochondria)

2. (arm) (arm_HMR_6448)
   11-carboxy-gamma-tocotrienol + ATP + CoA + H+ + H2O + NAD+ + O2 => pmet_HMR_6448  (mitochondria)
   Genes: ACAA1 or HSD17B10 or HADHA or ACOX3 or ACOT7 or ACOT8 or DECR1 or ACOT2 or ECHS1 or SLC27A1 or HSD17B4 or HADHB or HADH or SLC27A3 or AASDH or ACOX1 or ACSF2 or SLC27A4 or ACAA2 or ECI1 or ACSF3 or ACOT4 or ECI2 or AMACR or DECR2

3. (No1) (HMR_6448No1)
   1.8769e-05 prot_P09110 [extracellular] + pmet_HMR_6448 [mitochondria] => 9-carboxy-gamma-tocotrienol [mitochondria] + acetyl-CoA [mitochondria] + AMP [mitochondria] + H2O2 [mitochondria] + NADH [mitochondria] + PPi [mitochondria]
   Genes: ACAA1

4. (arm) (arm_HMR_6450)
   9-carboxy-gamma-tocotrienol + ATP + CoA + 3 H+ + H2O + NAD+ + O2 => pmet_HMR_6450  (mitochondria)
   Genes: ACAA1 or HSD17B10 or HADHA or ACOX3 or ACOT7 or ACOT8 or ACOT2 or ECHS1 or SLC27A1 or HSD17B4 or HADHB or HADH or SLC27A3 or AASDH or ACOX1 or ACSF2 or SLC27A4 or ACAA2 or ACSF3 or ACOT4 or AMACR

5. (No1) (HMR_6450No1)
   1.8769e-05 prot_P09110 [extracellular] + pmet_HMR_6450 [mitochondria] => 7-carboxy-gamma-tocotrienol [mitochondria] + AMP [mitochondria] + H2O2 [mitochondria] + NADH [mitochondria] + PPi [mitochondria] + propanoyl-CoA [mitochondria]
   Genes: ACAA1

6. (arm) (arm_HMR_6451)
   7-carboxy-gamma-tocotrienol + ATP + CoA + 3 H+ + H2O + NAD+ + O2 => pmet_HMR_6451  (mitochondria)
   Genes: ACAA1 or HSD17B10 or HADHA or ACOX3 or ACOT7 or ACOT8 or DECR1 or ACOT2 or ECHS1 or SLC27A1 or HSD17B4 or HADHB or HADH or SLC27A3 or AASDH or ACOX1 or ACSF2 or SLC27A4 or ACAA2 or ECI1 or ACSF3 or ACOT4 or ECI2 or AMACR or DECR2

7. (No1) (HMR_6451No1)
   1.8769e-05 prot_P09110 [extracellular] + pmet_HMR_6451 [mitochondria] => 5-carboxy-gamma-chromanol [mitochondria] + acetyl-CoA [mitochondria] + AMP [mitochondria] + H2O2 [mitochondria] + NADH [mitochondria] + PPi [mitochondria]
   Genes: ACAA1

8. (arm) (arm_HMR_6453)
   5-carboxy-gamma-chromanol + ATP + CoA + H+ + H2O + NAD+ + O2 => pmet_HMR_6453  (mitochondria)
   Genes: ACAA1 or HSD17B10 or HADHA or ACOX3 or ACOT7 or ACOT8 or ACOT2 or ECHS1 or SLC27A1 or HSD17B4 or HADHB or HADH or SLC27A3 or AASDH or ACOX1 or ACSF2 or SLC27A4 or ACAA2 or ACSF3 or ACOT4 or AMACR

9. (No1) (HMR_6453No1)
   1.8769e-05 prot_P09110 [extracellular] + pmet_HMR_6453 [mitochondria] => AMP [mitochondria] + gamma-carboxyethyl-hydroxychroman [mitochondria] + H2O2 [mitochondria] + NADH [mitochondria] + PPi [mitochondria] + propanoyl-CoA [mitochondria]
   Genes: ACAA1

10. (No2) (HMR_6453No2)
   1.5288e-07 prot_Q99714 [extracellular] + pmet_HMR_6453 [mitochondria] => AMP [mitochondria] + gamma-carboxyethyl-hydroxychroman [mitochondria] + H2O2 [mitochondria] + NADH [mitochondria] + PPi [mitochondria] + propanoyl-CoA [mitochondria]
   Genes: HSD17B10

11. (No3) (HMR_6453No3)
   2.3837e-06 prot_P40939 [extracellular] + pmet_HMR_6453 [mitochondria] => AMP [mitochondria] + gamma-carboxyethyl-hydroxychroman [mitochondria] + H2O2 [mitochondria] + NADH [mitochondria] + PPi [mitochondria] + propanoyl-CoA [mitochondria]
   Genes: HADHA

12. (No4) (HMR_6453No4)
   12.8601 prot_O15254 [extracellular] + pmet_HMR_6453 [mitochondria] => AMP [mitochondria] + gamma-carboxyethyl-hydroxychroman [mitochondria] + H2O2 [mitochondria] + NADH [mitochondria] + PPi [mitochondria] + propanoyl-CoA [mitochondria]
   Genes: ACOX3

13. (No5) (HMR_6453No5)
   8.4175e-07 prot_O00154 [extracellular] + pmet_HMR_6453 [mitochondria] => AMP [mitochondria] + gamma-carboxyethyl-hydroxychroman [mitochondria] + H2O2 [mitochondria] + NADH [mitochondria] + PPi [mitochondria] + propanoyl-CoA [mitochondria]
   Genes: ACOT7

14. (No6) (HMR_6453No6)
   1.5964e-07 prot_O14734 [extracellular] + pmet_HMR_6453 [mitochondria] => AMP [mitochondria] + gamma-carboxyethyl-hydroxychroman [mitochondria] + H2O2 [mitochondria] + NADH [mitochondria] + PPi [mitochondria] + propanoyl-CoA [mitochondria]
   Genes: ACOT8

15. (No7) (HMR_6453No7)
   8.4175e-07 prot_P49753 [extracellular] + pmet_HMR_6453 [mitochondria] => AMP [mitochondria] + gamma-carboxyethyl-hydroxychroman [mitochondria] + H2O2 [mitochondria] + NADH [mitochondria] + PPi [mitochondria] + propanoyl-CoA [mitochondria]
   Genes: ACOT2

16. (No8) (HMR_6453No8)
   4.9017e-08 prot_P30084 [extracellular] + pmet_HMR_6453 [mitochondria] => AMP [mitochondria] + gamma-carboxyethyl-hydroxychroman [mitochondria] + H2O2 [mitochondria] + NADH [mitochondria] + PPi [mitochondria] + propanoyl-CoA [mitochondria]
   Genes: ECHS1

17. (No9) (HMR_6453No9)
   4.6296e-05 prot_Q6PCB7 [extracellular] + pmet_HMR_6453 [mitochondria] => AMP [mitochondria] + gamma-carboxyethyl-hydroxychroman [mitochondria] + H2O2 [mitochondria] + NADH [mitochondria] + PPi [mitochondria] + propanoyl-CoA [mitochondria]
   Genes: SLC27A1

18. (No10) (HMR_6453No10)
   1.4172e-06 prot_P51659 [extracellular] + pmet_HMR_6453 [mitochondria] => AMP [mitochondria] + gamma-carboxyethyl-hydroxychroman [mitochondria] + H2O2 [mitochondria] + NADH [mitochondria] + PPi [mitochondria] + propanoyl-CoA [mitochondria]
   Genes: HSD17B4

19. (No11) (HMR_6453No11)
   1.8769e-05 prot_P55084 [extracellular] + pmet_HMR_6453 [mitochondria] => AMP [mitochondria] + gamma-carboxyethyl-hydroxychroman [mitochondria] + H2O2 [mitochondria] + NADH [mitochondria] + PPi [mitochondria] + propanoyl-CoA [mitochondria]
   Genes: HADHB

20. (No12) (HMR_6453No12)
   1.5288e-07 prot_Q16836 [extracellular] + pmet_HMR_6453 [mitochondria] => AMP [mitochondria] + gamma-carboxyethyl-hydroxychroman [mitochondria] + H2O2 [mitochondria] + NADH [mitochondria] + PPi [mitochondria] + propanoyl-CoA [mitochondria]
   Genes: HADH

21. (No13) (HMR_6453No13)
   4.6296e-05 prot_Q5K4L6 [extracellular] + pmet_HMR_6453 [mitochondria] => AMP [mitochondria] + gamma-carboxyethyl-hydroxychroman [mitochondria] + H2O2 [mitochondria] + NADH [mitochondria] + PPi [mitochondria] + propanoyl-CoA [mitochondria]
   Genes: SLC27A3

22. (No14) (HMR_6453No14)
   4.6296e-05 prot_Q4L235 [extracellular] + pmet_HMR_6453 [mitochondria] => AMP [mitochondria] + gamma-carboxyethyl-hydroxychroman [mitochondria] + H2O2 [mitochondria] + NADH [mitochondria] + PPi [mitochondria] + propanoyl-CoA [mitochondria]
   Genes: AASDH

23. (No15) (HMR_6453No15)
   12.8601 prot_Q15067 [extracellular] + pmet_HMR_6453 [mitochondria] => AMP [mitochondria] + gamma-carboxyethyl-hydroxychroman [mitochondria] + H2O2 [mitochondria] + NADH [mitochondria] + PPi [mitochondria] + propanoyl-CoA [mitochondria]
   Genes: ACOX1

24. (No16) (HMR_6453No16)
   4.6296e-05 prot_Q96CM8 [extracellular] + pmet_HMR_6453 [mitochondria] => AMP [mitochondria] + gamma-carboxyethyl-hydroxychroman [mitochondria] + H2O2 [mitochondria] + NADH [mitochondria] + PPi [mitochondria] + propanoyl-CoA [mitochondria]
   Genes: ACSF2

25. (No17) (HMR_6453No17)
   4.6296e-05 prot_Q6P1M0 [extracellular] + pmet_HMR_6453 [mitochondria] => AMP [mitochondria] + gamma-carboxyethyl-hydroxychroman [mitochondria] + H2O2 [mitochondria] + NADH [mitochondria] + PPi [mitochondria] + propanoyl-CoA [mitochondria]
   Genes: SLC27A4

26. (No18) (HMR_6453No18)
   1.8769e-05 prot_P42765 [extracellular] + pmet_HMR_6453 [mitochondria] => AMP [mitochondria] + gamma-carboxyethyl-hydroxychroman [mitochondria] + H2O2 [mitochondria] + NADH [mitochondria] + PPi [mitochondria] + propanoyl-CoA [mitochondria]
   Genes: ACAA2

27. (No19) (HMR_6453No19)
   4.6296e-05 prot_Q4G176 [extracellular] + pmet_HMR_6453 [mitochondria] => AMP [mitochondria] + gamma-carboxyethyl-hydroxychroman [mitochondria] + H2O2 [mitochondria] + NADH [mitochondria] + PPi [mitochondria] + propanoyl-CoA [mitochondria]
   Genes: ACSF3

28. (No20) (HMR_6453No20)
   8.4175e-07 prot_Q8N9L9 [extracellular] + pmet_HMR_6453 [mitochondria] => AMP [mitochondria] + gamma-carboxyethyl-hydroxychroman [mitochondria] + H2O2 [mitochondria] + NADH [mitochondria] + PPi [mitochondria] + propanoyl-CoA [mitochondria]
   Genes: ACOT4

29. (No21) (HMR_6453No21)
   4.5612e-06 prot_Q9UHK6 [extracellular] + pmet_HMR_6453 [mitochondria] => AMP [mitochondria] + gamma-carboxyethyl-hydroxychroman [mitochondria] + H2O2 [mitochondria] + NADH [mitochondria] + PPi [mitochondria] + propanoyl-CoA [mitochondria]
   Genes: AMACR

30. (No2) (HMR_6451No2)
   1.5288e-07 prot_Q99714 [extracellular] + pmet_HMR_6451 [mitochondria] => 5-carboxy-gamma-chromanol [mitochondria] + acetyl-CoA [mitochondria] + AMP [mitochondria] + H2O2 [mitochondria] + NADH [mitochondria] + PPi [mitochondria]
   Genes: HSD17B10

31. (No3) (HMR_6451No3)
   2.3837e-06 prot_P40939 [extracellular] + pmet_HMR_6451 [mitochondria] => 5-carboxy-gamma-chromanol [mitochondria] + acetyl-CoA [mitochondria] + AMP [mitochondria] + H2O2 [mitochondria] + NADH [mitochondria] + PPi [mitochondria]
   Genes: HADHA

32. (No4) (HMR_6451No4)
   12.8601 prot_O15254 [extracellular] + pmet_HMR_6451 [mitochondria] => 5-carboxy-gamma-chromanol [mitochondria] + acetyl-CoA [mitochondria] + AMP [mitochondria] + H2O2 [mitochondria] + NADH [mitochondria] + PPi [mitochondria]
   Genes: ACOX3

33. (No5) (HMR_6451No5)
   8.4175e-07 prot_O00154 [extracellular] + pmet_HMR_6451 [mitochondria] => 5-carboxy-gamma-chromanol [mitochondria] + acetyl-CoA [mitochondria] + AMP [mitochondria] + H2O2 [mitochondria] + NADH [mitochondria] + PPi [mitochondria]
   Genes: ACOT7

34. (No6) (HMR_6451No6)
   1.5964e-07 prot_O14734 [extracellular] + pmet_HMR_6451 [mitochondria] => 5-carboxy-gamma-chromanol [mitochondria] + acetyl-CoA [mitochondria] + AMP [mitochondria] + H2O2 [mitochondria] + NADH [mitochondria] + PPi [mitochondria]
   Genes: ACOT8

35. (No7) (HMR_6451No7)
   6.4094e-05 prot_Q16698 [extracellular] + pmet_HMR_6451 [mitochondria] => 5-carboxy-gamma-chromanol [mitochondria] + acetyl-CoA [mitochondria] + AMP [mitochondria] + H2O2 [mitochondria] + NADH [mitochondria] + PPi [mitochondria]
   Genes: DECR1

36. (No8) (HMR_6451No8)
   8.4175e-07 prot_P49753 [extracellular] + pmet_HMR_6451 [mitochondria] => 5-carboxy-gamma-chromanol [mitochondria] + acetyl-CoA [mitochondria] + AMP [mitochondria] + H2O2 [mitochondria] + NADH [mitochondria] + PPi [mitochondria]
   Genes: ACOT2

37. (No9) (HMR_6451No9)
   4.9017e-08 prot_P30084 [extracellular] + pmet_HMR_6451 [mitochondria] => 5-carboxy-gamma-chromanol [mitochondria] + acetyl-CoA [mitochondria] + AMP [mitochondria] + H2O2 [mitochondria] + NADH [mitochondria] + PPi [mitochondria]
   Genes: ECHS1

38. (No10) (HMR_6451No10)
   4.6296e-05 prot_Q6PCB7 [extracellular] + pmet_HMR_6451 [mitochondria] => 5-carboxy-gamma-chromanol [mitochondria] + acetyl-CoA [mitochondria] + AMP [mitochondria] + H2O2 [mitochondria] + NADH [mitochondria] + PPi [mitochondria]
   Genes: SLC27A1

39. (No11) (HMR_6451No11)
   1.4172e-06 prot_P51659 [extracellular] + pmet_HMR_6451 [mitochondria] => 5-carboxy-gamma-chromanol [mitochondria] + acetyl-CoA [mitochondria] + AMP [mitochondria] + H2O2 [mitochondria] + NADH [mitochondria] + PPi [mitochondria]
   Genes: HSD17B4

40. (No12) (HMR_6451No12)
   1.8769e-05 prot_P55084 [extracellular] + pmet_HMR_6451 [mitochondria] => 5-carboxy-gamma-chromanol [mitochondria] + acetyl-CoA [mitochondria] + AMP [mitochondria] + H2O2 [mitochondria] + NADH [mitochondria] + PPi [mitochondria]
   Genes: HADHB

41. (No13) (HMR_6451No13)
   1.5288e-07 prot_Q16836 [extracellular] + pmet_HMR_6451 [mitochondria] => 5-carboxy-gamma-chromanol [mitochondria] + acetyl-CoA [mitochondria] + AMP [mitochondria] + H2O2 [mitochondria] + NADH [mitochondria] + PPi [mitochondria]
   Genes: HADH

42. (No14) (HMR_6451No14)
   4.6296e-05 prot_Q5K4L6 [extracellular] + pmet_HMR_6451 [mitochondria] => 5-carboxy-gamma-chromanol [mitochondria] + acetyl-CoA [mitochondria] + AMP [mitochondria] + H2O2 [mitochondria] + NADH [mitochondria] + PPi [mitochondria]
   Genes: SLC27A3

43. (No15) (HMR_6451No15)
   4.6296e-05 prot_Q4L235 [extracellular] + pmet_HMR_6451 [mitochondria] => 5-carboxy-gamma-chromanol [mitochondria] + acetyl-CoA [mitochondria] + AMP [mitochondria] + H2O2 [mitochondria] + NADH [mitochondria] + PPi [mitochondria]
   Genes: AASDH

44. (No16) (HMR_6451No16)
   12.8601 prot_Q15067 [extracellular] + pmet_HMR_6451 [mitochondria] => 5-carboxy-gamma-chromanol [mitochondria] + acetyl-CoA [mitochondria] + AMP [mitochondria] + H2O2 [mitochondria] + NADH [mitochondria] + PPi [mitochondria]
   Genes: ACOX1

45. (No17) (HMR_6451No17)
   4.6296e-05 prot_Q96CM8 [extracellular] + pmet_HMR_6451 [mitochondria] => 5-carboxy-gamma-chromanol [mitochondria] + acetyl-CoA [mitochondria] + AMP [mitochondria] + H2O2 [mitochondria] + NADH [mitochondria] + PPi [mitochondria]
   Genes: ACSF2

46. (No18) (HMR_6451No18)
   4.6296e-05 prot_Q6P1M0 [extracellular] + pmet_HMR_6451 [mitochondria] => 5-carboxy-gamma-chromanol [mitochondria] + acetyl-CoA [mitochondria] + AMP [mitochondria] + H2O2 [mitochondria] + NADH [mitochondria] + PPi [mitochondria]
   Genes: SLC27A4

47. (No19) (HMR_6451No19)
   1.8769e-05 prot_P42765 [extracellular] + pmet_HMR_6451 [mitochondria] => 5-carboxy-gamma-chromanol [mitochondria] + acetyl-CoA [mitochondria] + AMP [mitochondria] + H2O2 [mitochondria] + NADH [mitochondria] + PPi [mitochondria]
   Genes: ACAA2

48. (No20) (HMR_6451No20)
   1.0175e-05 prot_P42126 [extracellular] + pmet_HMR_6451 [mitochondria] => 5-carboxy-gamma-chromanol [mitochondria] + acetyl-CoA [mitochondria] + AMP [mitochondria] + H2O2 [mitochondria] + NADH [mitochondria] + PPi [mitochondria]
   Genes: ECI1

49. (No21) (HMR_6451No21)
   4.6296e-05 prot_Q4G176 [extracellular] + pmet_HMR_6451 [mitochondria] => 5-carboxy-gamma-chromanol [mitochondria] + acetyl-CoA [mitochondria] + AMP [mitochondria] + H2O2 [mitochondria] + NADH [mitochondria] + PPi [mitochondria]
   Genes: ACSF3

50. (No22) (HMR_6451No22)
   8.4175e-07 prot_Q8N9L9 [extracellular] + pmet_HMR_6451 [mitochondria] => 5-carboxy-gamma-chromanol [mitochondria] + acetyl-CoA [mitochondria] + AMP [mitochondria] + H2O2 [mitochondria] + NADH [mitochondria] + PPi [mitochondria]
   Genes: ACOT4

51. (No23) (HMR_6451No23)
   1.0175e-05 prot_O75521 [extracellular] + pmet_HMR_6451 [mitochondria] => 5-carboxy-gamma-chromanol [mitochondria] + acetyl-CoA [mitochondria] + AMP [mitochondria] + H2O2 [mitochondria] + NADH [mitochondria] + PPi [mitochondria]
   Genes: ECI2

52. (No24) (HMR_6451No24)
   4.5612e-06 prot_Q9UHK6 [extracellular] + pmet_HMR_6451 [mitochondria] => 5-carboxy-gamma-chromanol [mitochondria] + acetyl-CoA [mitochondria] + AMP [mitochondria] + H2O2 [mitochondria] + NADH [mitochondria] + PPi [mitochondria]
   Genes: AMACR

53. (No25) (HMR_6451No25)
   6.4094e-05 prot_Q9NUI1 [extracellular] + pmet_HMR_6451 [mitochondria] => 5-carboxy-gamma-chromanol [mitochondria] + acetyl-CoA [mitochondria] + AMP [mitochondria] + H2O2 [mitochondria] + NADH [mitochondria] + PPi [mitochondria]
   Genes: DECR2

54. (No2) (HMR_6450No2)
   1.5288e-07 prot_Q99714 [extracellular] + pmet_HMR_6450 [mitochondria] => 7-carboxy-gamma-tocotrienol [mitochondria] + AMP [mitochondria] + H2O2 [mitochondria] + NADH [mitochondria] + PPi [mitochondria] + propanoyl-CoA [mitochondria]
   Genes: HSD17B10

55. (No3) (HMR_6450No3)
   2.3837e-06 prot_P40939 [extracellular] + pmet_HMR_6450 [mitochondria] => 7-carboxy-gamma-tocotrienol [mitochondria] + AMP [mitochondria] + H2O2 [mitochondria] + NADH [mitochondria] + PPi [mitochondria] + propanoyl-CoA [mitochondria]
   Genes: HADHA

56. (No4) (HMR_6450No4)
   12.8601 prot_O15254 [extracellular] + pmet_HMR_6450 [mitochondria] => 7-carboxy-gamma-tocotrienol [mitochondria] + AMP [mitochondria] + H2O2 [mitochondria] + NADH [mitochondria] + PPi [mitochondria] + propanoyl-CoA [mitochondria]
   Genes: ACOX3

57. (No5) (HMR_6450No5)
   8.4175e-07 prot_O00154 [extracellular] + pmet_HMR_6450 [mitochondria] => 7-carboxy-gamma-tocotrienol [mitochondria] + AMP [mitochondria] + H2O2 [mitochondria] + NADH [mitochondria] + PPi [mitochondria] + propanoyl-CoA [mitochondria]
   Genes: ACOT7

58. (No6) (HMR_6450No6)
   1.5964e-07 prot_O14734 [extracellular] + pmet_HMR_6450 [mitochondria] => 7-carboxy-gamma-tocotrienol [mitochondria] + AMP [mitochondria] + H2O2 [mitochondria] + NADH [mitochondria] + PPi [mitochondria] + propanoyl-CoA [mitochondria]
   Genes: ACOT8

59. (No7) (HMR_6450No7)
   8.4175e-07 prot_P49753 [extracellular] + pmet_HMR_6450 [mitochondria] => 7-carboxy-gamma-tocotrienol [mitochondria] + AMP [mitochondria] + H2O2 [mitochondria] + NADH [mitochondria] + PPi [mitochondria] + propanoyl-CoA [mitochondria]
   Genes: ACOT2

60. (No8) (HMR_6450No8)
   4.9017e-08 prot_P30084 [extracellular] + pmet_HMR_6450 [mitochondria] => 7-carboxy-gamma-tocotrienol [mitochondria] + AMP [mitochondria] + H2O2 [mitochondria] + NADH [mitochondria] + PPi [mitochondria] + propanoyl-CoA [mitochondria]
   Genes: ECHS1

61. (No9) (HMR_6450No9)
   4.6296e-05 prot_Q6PCB7 [extracellular] + pmet_HMR_6450 [mitochondria] => 7-carboxy-gamma-tocotrienol [mitochondria] + AMP [mitochondria] + H2O2 [mitochondria] + NADH [mitochondria] + PPi [mitochondria] + propanoyl-CoA [mitochondria]
   Genes: SLC27A1

62. (No10) (HMR_6450No10)
   1.4172e-06 prot_P51659 [extracellular] + pmet_HMR_6450 [mitochondria] => 7-carboxy-gamma-tocotrienol [mitochondria] + AMP [mitochondria] + H2O2 [mitochondria] + NADH [mitochondria] + PPi [mitochondria] + propanoyl-CoA [mitochondria]
   Genes: HSD17B4

63. (No11) (HMR_6450No11)
   1.8769e-05 prot_P55084 [extracellular] + pmet_HMR_6450 [mitochondria] => 7-carboxy-gamma-tocotrienol [mitochondria] + AMP [mitochondria] + H2O2 [mitochondria] + NADH [mitochondria] + PPi [mitochondria] + propanoyl-CoA [mitochondria]
   Genes: HADHB

64. (No12) (HMR_6450No12)
   1.5288e-07 prot_Q16836 [extracellular] + pmet_HMR_6450 [mitochondria] => 7-carboxy-gamma-tocotrienol [mitochondria] + AMP [mitochondria] + H2O2 [mitochondria] + NADH [mitochondria] + PPi [mitochondria] + propanoyl-CoA [mitochondria]
   Genes: HADH

65. (No13) (HMR_6450No13)
   4.6296e-05 prot_Q5K4L6 [extracellular] + pmet_HMR_6450 [mitochondria] => 7-carboxy-gamma-tocotrienol [mitochondria] + AMP [mitochondria] + H2O2 [mitochondria] + NADH [mitochondria] + PPi [mitochondria] + propanoyl-CoA [mitochondria]
   Genes: SLC27A3

66. (No14) (HMR_6450No14)
   4.6296e-05 prot_Q4L235 [extracellular] + pmet_HMR_6450 [mitochondria] => 7-carboxy-gamma-tocotrienol [mitochondria] + AMP [mitochondria] + H2O2 [mitochondria] + NADH [mitochondria] + PPi [mitochondria] + propanoyl-CoA [mitochondria]
   Genes: AASDH

67. (No15) (HMR_6450No15)
   12.8601 prot_Q15067 [extracellular] + pmet_HMR_6450 [mitochondria] => 7-carboxy-gamma-tocotrienol [mitochondria] + AMP [mitochondria] + H2O2 [mitochondria] + NADH [mitochondria] + PPi [mitochondria] + propanoyl-CoA [mitochondria]
   Genes: ACOX1

68. (No16) (HMR_6450No16)
   4.6296e-05 prot_Q96CM8 [extracellular] + pmet_HMR_6450 [mitochondria] => 7-carboxy-gamma-tocotrienol [mitochondria] + AMP [mitochondria] + H2O2 [mitochondria] + NADH [mitochondria] + PPi [mitochondria] + propanoyl-CoA [mitochondria]
   Genes: ACSF2

69. (No17) (HMR_6450No17)
   4.6296e-05 prot_Q6P1M0 [extracellular] + pmet_HMR_6450 [mitochondria] => 7-carboxy-gamma-tocotrienol [mitochondria] + AMP [mitochondria] + H2O2 [mitochondria] + NADH [mitochondria] + PPi [mitochondria] + propanoyl-CoA [mitochondria]
   Genes: SLC27A4

70. (No18) (HMR_6450No18)
   1.8769e-05 prot_P42765 [extracellular] + pmet_HMR_6450 [mitochondria] => 7-carboxy-gamma-tocotrienol [mitochondria] + AMP [mitochondria] + H2O2 [mitochondria] + NADH [mitochondria] + PPi [mitochondria] + propanoyl-CoA [mitochondria]
   Genes: ACAA2

71. (No19) (HMR_6450No19)
   4.6296e-05 prot_Q4G176 [extracellular] + pmet_HMR_6450 [mitochondria] => 7-carboxy-gamma-tocotrienol [mitochondria] + AMP [mitochondria] + H2O2 [mitochondria] + NADH [mitochondria] + PPi [mitochondria] + propanoyl-CoA [mitochondria]
   Genes: ACSF3

72. (No20) (HMR_6450No20)
   8.4175e-07 prot_Q8N9L9 [extracellular] + pmet_HMR_6450 [mitochondria] => 7-carboxy-gamma-tocotrienol [mitochondria] + AMP [mitochondria] + H2O2 [mitochondria] + NADH [mitochondria] + PPi [mitochondria] + propanoyl-CoA [mitochondria]
   Genes: ACOT4

73. (No21) (HMR_6450No21)
   4.5612e-06 prot_Q9UHK6 [extracellular] + pmet_HMR_6450 [mitochondria] => 7-carboxy-gamma-tocotrienol [mitochondria] + AMP [mitochondria] + H2O2 [mitochondria] + NADH [mitochondria] + PPi [mitochondria] + propanoyl-CoA [mitochondria]
   Genes: AMACR

74. (No2) (HMR_6448No2)
   1.5288e-07 prot_Q99714 [extracellular] + pmet_HMR_6448 [mitochondria] => 9-carboxy-gamma-tocotrienol [mitochondria] + acetyl-CoA [mitochondria] + AMP [mitochondria] + H2O2 [mitochondria] + NADH [mitochondria] + PPi [mitochondria]
   Genes: HSD17B10

75. (No3) (HMR_6448No3)
   2.3837e-06 prot_P40939 [extracellular] + pmet_HMR_6448 [mitochondria] => 9-carboxy-gamma-tocotrienol [mitochondria] + acetyl-CoA [mitochondria] + AMP [mitochondria] + H2O2 [mitochondria] + NADH [mitochondria] + PPi [mitochondria]
   Genes: HADHA

76. (No4) (HMR_6448No4)
   12.8601 prot_O15254 [extracellular] + pmet_HMR_6448 [mitochondria] => 9-carboxy-gamma-tocotrienol [mitochondria] + acetyl-CoA [mitochondria] + AMP [mitochondria] + H2O2 [mitochondria] + NADH [mitochondria] + PPi [mitochondria]
   Genes: ACOX3

77. (No5) (HMR_6448No5)
   8.4175e-07 prot_O00154 [extracellular] + pmet_HMR_6448 [mitochondria] => 9-carboxy-gamma-tocotrienol [mitochondria] + acetyl-CoA [mitochondria] + AMP [mitochondria] + H2O2 [mitochondria] + NADH [mitochondria] + PPi [mitochondria]
   Genes: ACOT7

78. (No6) (HMR_6448No6)
   1.5964e-07 prot_O14734 [extracellular] + pmet_HMR_6448 [mitochondria] => 9-carboxy-gamma-tocotrienol [mitochondria] + acetyl-CoA [mitochondria] + AMP [mitochondria] + H2O2 [mitochondria] + NADH [mitochondria] + PPi [mitochondria]
   Genes: ACOT8

79. (No7) (HMR_6448No7)
   6.4094e-05 prot_Q16698 [extracellular] + pmet_HMR_6448 [mitochondria] => 9-carboxy-gamma-tocotrienol [mitochondria] + acetyl-CoA [mitochondria] + AMP [mitochondria] + H2O2 [mitochondria] + NADH [mitochondria] + PPi [mitochondria]
   Genes: DECR1

80. (No8) (HMR_6448No8)
   8.4175e-07 prot_P49753 [extracellular] + pmet_HMR_6448 [mitochondria] => 9-carboxy-gamma-tocotrienol [mitochondria] + acetyl-CoA [mitochondria] + AMP [mitochondria] + H2O2 [mitochondria] + NADH [mitochondria] + PPi [mitochondria]
   Genes: ACOT2

81. (No9) (HMR_6448No9)
   4.9017e-08 prot_P30084 [extracellular] + pmet_HMR_6448 [mitochondria] => 9-carboxy-gamma-tocotrienol [mitochondria] + acetyl-CoA [mitochondria] + AMP [mitochondria] + H2O2 [mitochondria] + NADH [mitochondria] + PPi [mitochondria]
   Genes: ECHS1

82. (No10) (HMR_6448No10)
   4.6296e-05 prot_Q6PCB7 [extracellular] + pmet_HMR_6448 [mitochondria] => 9-carboxy-gamma-tocotrienol [mitochondria] + acetyl-CoA [mitochondria] + AMP [mitochondria] + H2O2 [mitochondria] + NADH [mitochondria] + PPi [mitochondria]
   Genes: SLC27A1

83. (No11) (HMR_6448No11)
   1.4172e-06 prot_P51659 [extracellular] + pmet_HMR_6448 [mitochondria] => 9-carboxy-gamma-tocotrienol [mitochondria] + acetyl-CoA [mitochondria] + AMP [mitochondria] + H2O2 [mitochondria] + NADH [mitochondria] + PPi [mitochondria]
   Genes: HSD17B4

84. (No12) (HMR_6448No12)
   1.8769e-05 prot_P55084 [extracellular] + pmet_HMR_6448 [mitochondria] => 9-carboxy-gamma-tocotrienol [mitochondria] + acetyl-CoA [mitochondria] + AMP [mitochondria] + H2O2 [mitochondria] + NADH [mitochondria] + PPi [mitochondria]
   Genes: HADHB

85. (No13) (HMR_6448No13)
   1.5288e-07 prot_Q16836 [extracellular] + pmet_HMR_6448 [mitochondria] => 9-carboxy-gamma-tocotrienol [mitochondria] + acetyl-CoA [mitochondria] + AMP [mitochondria] + H2O2 [mitochondria] + NADH [mitochondria] + PPi [mitochondria]
   Genes: HADH

86. (No14) (HMR_6448No14)
   4.6296e-05 prot_Q5K4L6 [extracellular] + pmet_HMR_6448 [mitochondria] => 9-carboxy-gamma-tocotrienol [mitochondria] + acetyl-CoA [mitochondria] + AMP [mitochondria] + H2O2 [mitochondria] + NADH [mitochondria] + PPi [mitochondria]
   Genes: SLC27A3

87. (No15) (HMR_6448No15)
   4.6296e-05 prot_Q4L235 [extracellular] + pmet_HMR_6448 [mitochondria] => 9-carboxy-gamma-tocotrienol [mitochondria] + acetyl-CoA [mitochondria] + AMP [mitochondria] + H2O2 [mitochondria] + NADH [mitochondria] + PPi [mitochondria]
   Genes: AASDH

88. (No16) (HMR_6448No16)
   12.8601 prot_Q15067 [extracellular] + pmet_HMR_6448 [mitochondria] => 9-carboxy-gamma-tocotrienol [mitochondria] + acetyl-CoA [mitochondria] + AMP [mitochondria] + H2O2 [mitochondria] + NADH [mitochondria] + PPi [mitochondria]
   Genes: ACOX1

89. (No17) (HMR_6448No17)
   4.6296e-05 prot_Q96CM8 [extracellular] + pmet_HMR_6448 [mitochondria] => 9-carboxy-gamma-tocotrienol [mitochondria] + acetyl-CoA [mitochondria] + AMP [mitochondria] + H2O2 [mitochondria] + NADH [mitochondria] + PPi [mitochondria]
   Genes: ACSF2

90. (No18) (HMR_6448No18)
   4.6296e-05 prot_Q6P1M0 [extracellular] + pmet_HMR_6448 [mitochondria] => 9-carboxy-gamma-tocotrienol [mitochondria] + acetyl-CoA [mitochondria] + AMP [mitochondria] + H2O2 [mitochondria] + NADH [mitochondria] + PPi [mitochondria]
   Genes: SLC27A4

91. (No19) (HMR_6448No19)
   1.8769e-05 prot_P42765 [extracellular] + pmet_HMR_6448 [mitochondria] => 9-carboxy-gamma-tocotrienol [mitochondria] + acetyl-CoA [mitochondria] + AMP [mitochondria] + H2O2 [mitochondria] + NADH [mitochondria] + PPi [mitochondria]
   Genes: ACAA2

92. (No20) (HMR_6448No20)
   1.0175e-05 prot_P42126 [extracellular] + pmet_HMR_6448 [mitochondria] => 9-carboxy-gamma-tocotrienol [mitochondria] + acetyl-CoA [mitochondria] + AMP [mitochondria] + H2O2 [mitochondria] + NADH [mitochondria] + PPi [mitochondria]
   Genes: ECI1

93. (No21) (HMR_6448No21)
   4.6296e-05 prot_Q4G176 [extracellular] + pmet_HMR_6448 [mitochondria] => 9-carboxy-gamma-tocotrienol [mitochondria] + acetyl-CoA [mitochondria] + AMP [mitochondria] + H2O2 [mitochondria] + NADH [mitochondria] + PPi [mitochondria]
   Genes: ACSF3

94. (No22) (HMR_6448No22)
   8.4175e-07 prot_Q8N9L9 [extracellular] + pmet_HMR_6448 [mitochondria] => 9-carboxy-gamma-tocotrienol [mitochondria] + acetyl-CoA [mitochondria] + AMP [mitochondria] + H2O2 [mitochondria] + NADH [mitochondria] + PPi [mitochondria]
   Genes: ACOT4

95. (No23) (HMR_6448No23)
   1.0175e-05 prot_O75521 [extracellular] + pmet_HMR_6448 [mitochondria] => 9-carboxy-gamma-tocotrienol [mitochondria] + acetyl-CoA [mitochondria] + AMP [mitochondria] + H2O2 [mitochondria] + NADH [mitochondria] + PPi [mitochondria]
   Genes: ECI2

96. (No24) (HMR_6448No24)
   4.5612e-06 prot_Q9UHK6 [extracellular] + pmet_HMR_6448 [mitochondria] => 9-carboxy-gamma-tocotrienol [mitochondria] + acetyl-CoA [mitochondria] + AMP [mitochondria] + H2O2 [mitochondria] + NADH [mitochondria] + PPi [mitochondria]
   Genes: AMACR

97. (No25) (HMR_6448No25)
   6.4094e-05 prot_Q9NUI1 [extracellular] + pmet_HMR_6448 [mitochondria] => 9-carboxy-gamma-tocotrienol [mitochondria] + acetyl-CoA [mitochondria] + AMP [mitochondria] + H2O2 [mitochondria] + NADH [mitochondria] + PPi [mitochondria]
   Genes: DECR2

98. HMR_6470
   13-carboxy-gamma-tocopherol + ATP + CoA + H+ + H2O + NAD+ + O2 => 11-carboxy-gamma-chromanol + AMP + H2O2 + NADH + PPi + propanoyl-CoA  (mitochondria)

99. (arm) (arm_HMR_6471)
   11-carboxy-gamma-chromanol + ATP + CoA + H+ + H2O + NAD+ + O2 => pmet_HMR_6471  (mitochondria)
   Genes: ACAA1 or HSD17B10 or HADHA or ACOX3 or ACOT7 or ACOT8 or ACOT2 or ECHS1 or SLC27A1 or HSD17B4 or HADHB or HADH or SLC27A3 or AASDH or ACOX1 or ACSF2 or SLC27A4 or ACAA2 or ACSF3 or ACOT4 or AMACR

100. (No1) (HMR_6471No1)
   1.8769e-05 prot_P09110 [extracellular] + pmet_HMR_6471 [mitochondria] => 9-carboxy-gamma-chromanol [mitochondria] + acetyl-CoA [mitochondria] + AMP [mitochondria] + H2O2 [mitochondria] + NADH [mitochondria] + PPi [mitochondria]
   Genes: ACAA1

101. (arm) (arm_HMR_6472)
   9-carboxy-gamma-chromanol + ATP + CoA + H+ + H2O + NAD+ + O2 => pmet_HMR_6472  (mitochondria)
   Genes: ACAA1 or HSD17B10 or HADHA or ACOX3 or ACOT7 or ACOT8 or ACOT2 or ECHS1 or SLC27A1 or HSD17B4 or HADHB or HADH or SLC27A3 or AASDH or ACOX1 or ACSF2 or SLC27A4 or ACAA2 or ACSF3 or ACOT4 or AMACR

102. (No1) (HMR_6472No1)
   1.8769e-05 prot_P09110 [extracellular] + pmet_HMR_6472 [mitochondria] => 7-carboxy-gamma-chromanol [mitochondria] + AMP [mitochondria] + H2O2 [mitochondria] + NADH [mitochondria] + PPi [mitochondria] + propanoyl-CoA [mitochondria]
   Genes: ACAA1

103. (arm) (arm_HMR_6473)
   7-carboxy-gamma-chromanol + ATP + CoA + H+ + H2O + NAD+ + O2 => pmet_HMR_6473  (mitochondria)
   Genes: ACAA1 or HSD17B10 or HADHA or ACOX3 or ACOT7 or ACOT8 or ACOT2 or ECHS1 or SLC27A1 or HSD17B4 or HADHB or HADH or SLC27A3 or AASDH or ACOX1 or ACSF2 or SLC27A4 or ACAA2 or ACSF3 or ACOT4 or AMACR

104. (No1) (HMR_6473No1)
   1.8769e-05 prot_P09110 [extracellular] + pmet_HMR_6473 [mitochondria] => 5-carboxy-gamma-chromanol [mitochondria] + acetyl-CoA [mitochondria] + AMP [mitochondria] + H2O2 [mitochondria] + NADH [mitochondria] + PPi [mitochondria]
   Genes: ACAA1

105. (No2) (HMR_6473No2)
   1.5288e-07 prot_Q99714 [extracellular] + pmet_HMR_6473 [mitochondria] => 5-carboxy-gamma-chromanol [mitochondria] + acetyl-CoA [mitochondria] + AMP [mitochondria] + H2O2 [mitochondria] + NADH [mitochondria] + PPi [mitochondria]
   Genes: HSD17B10